pyridoxal 5'-phosphate salvage II (plants) in an organism or community that the file does not name
Subsystem of output_orthofinder_from_ec042 (PaulineGHG/aucomana), a genome-scale metabolic model of an organism or community that the file does not name. It holds 5 reactions and 3 genes.

1. pyridoxine kinase
   ATP + pyridoxine -> H+ + ADP + pyridoxine 5'-phosphate  (cytosol)
   Genes: (UTI89_C1827) or (UTI89_C2752)

2. pyridoxamine 5'-phosphate oxidase
   dioxygen + pyridoxine 5'-phosphate -> hydrogen peroxide + pyridoxal 5'-phosphate  (cytosol)
   Genes: UTI89_C1829

3. pyridoxine kinase
   ATP + pyridoxamine -> H+ + ADP + pyridoxamine 5'-phosphate  (cytosol)
   Genes: (UTI89_C1827) or (UTI89_C2752)

4. pyridoxamine 5'-phosphate oxidase
   dioxygen + H2O + pyridoxamine 5'-phosphate -> ammonium + hydrogen peroxide + pyridoxal 5'-phosphate  (cytosol)
   Genes: UTI89_C1829

5. pyridoxine kinase
   pyridoxal + ATP -> pyridoxal 5'-phosphate + H+ + ADP  (cytosol)
   Genes: (UTI89_C1827) or (UTI89_C2752)